MIT1002_union_SEED_model (C-CoMP-STC/GEM-mit1002): Glycolysis / Gluconeogenesis
Organism: Alteromonas macleodii
26 reactions and 38 genes.
The model file names no subsystems; reactions are grouped by the subsystem or pathway that their identifiers have in BiGG, VMH, KEGG or MetaCyc, so a group may be only a fragment of its pathway.

reaction | equation | compartment | EC | gene rule | PMID
ATP oxaloacetate carboxy lyase transphosphorylatingphosphoenolpyruvate forming | ATP + Oxaloacetate => ADP + CO2 + Phosphoenolpyruvate | cytosol_0 | 4.1.1.49 | MIT1002_03972 | -
ATP pyruvate 2 O phosphotransferase | ADP + Phosphoenolpyruvate + H+ => ATP + Pyruvate | cytosol_0 | 2.7.1.40 | MIT1002_02409 | -
(S)-Lactate:NAD+ oxidoreductase | NAD + L-Lactate <=> NADH + Pyruvate + H+ | cytosol_0 | 1.1.1.27 | MIT1002_03723 or MIT1002_03297 or MIT1002_03330 | -
pyruvate thiamin diphosphate acetaldehydetransferase decarboxylating | Pyruvate + TPP + H+ => CO2 + 2-Hydroxyethyl-ThPP | cytosol_0 | 1.2.4.1, 2.2.1.6, 4.1.1.1 | MIT1002_02012 or MIT1002_03780 or MIT1002_00503 or MIT1002_03003 or MIT1002_00504 | -
2-(alpha-Hydroxyethyl)thiamine diphosphate:lipoamide | Lipoamide + 2-Hydroxyethyl-ThPP => TPP + S-Acetyldihydrolipoamide | cytosol_0 | 1.2.4.1 | MIT1002_03003 or MIT1002_02012 | -
acetyl-CoA:enzyme N6-(dihydrolipoyl)lysine S-acetyltransferase | CoA + S-Acetyldihydrolipoamide => Acetyl-CoA + Dihydrolipoamide | cytosol_0 | 2.3.1.12 | MIT1002_03002 | -
Acetate:CoA ligase (ADP-forming) | ADP + Phosphate + Acetyl-CoA => ATP + CoA + Acetate | cytosol_0 | 6.2.1.13 | MIT1002_01463 | -
Acetate:CoA ligase (AMP-forming) | ATP + CoA + Acetate => PPi + AMP + Acetyl-CoA + H+ | cytosol_0 | 6.2.1.1 | MIT1002_03516 or MIT1002_01463 | -
2 phospho D glycerate hydro lyase phosphoenolpyruvate forming | 2-Phospho-D-glycerate <=> H2O + Phosphoenolpyruvate | cytosol_0 | 4.2.1.11 | MIT1002_00951 | -
D-Glyceraldehyde-3-phosphate:NAD+ oxidoreductase(phosphorylating) | NAD + Phosphate + Glyceraldehyde3-phosphate <=> NADH + H+ + 1,3-Bisphospho-D-glycerate | cytosol_0 | 1.2.1.12, 1.2.1.59 | MIT1002_02401 | -
ATP:3-phospho-D-glycerate 1-phosphotransferase | ATP + 3-Phosphoglycerate <=> ADP + 1,3-Bisphospho-D-glycerate | cytosol_0 | 2.7.2.3 | MIT1002_00863 | -
3 phospho D glycerate 1 2 phosphomutase | H+ + 1,3-Bisphospho-D-glycerate <=> DPG | cytosol_0 | 5.4.2.1, 5.4.2.4 | MIT1002_01940 | -
D glyceraldehyde 3 phosphate aldose ketose isomerase | Glyceraldehyde3-phosphate <=> Glycerone-phosphate | cytosol_0 | 5.3.1.1 | MIT1002_01868 | -
2-Phospho-D-glycerate 2,3-phosphomutase | 2-Phospho-D-glycerate <=> 3-Phosphoglycerate | cytosol_0 | 5.4.2.1, 5.4.2.11, 5.4.2.12 | MIT1002_00378 | -
Ethanol:NAD+ oxidoreductase | NAD + Ethanol <=> NADH + H+ + Acetaldehyde | cytosol_0 | 1.1.1.1, 1.1.1.71 | MIT1002_03255 or MIT1002_00636 or MIT1002_00371 or MIT1002_03089 or MIT1002_01447 or MIT1002_02315 | -
Acetaldehyde:NAD+ oxidoreductase | H2O + NAD + Acetaldehyde => NADH + Acetate + 2 H+ | cytosol_0 | 1.2.1.3, 1.2.1.5 | MIT1002_00534 or MIT1002_03321 | -
Acetaldehyde:NADP+ oxidoreductase | H2O + NADP + Acetaldehyde => NADPH + Acetate + 2 H+ | cytosol_0 | 1.2.1.3, 1.2.1.4, 1.2.1.5 | MIT1002_03321 | -
Ethanol:NADP+ oxidoreductase | NADP + Ethanol <=> NADPH + H+ + Acetaldehyde | cytosol_0 | 1.1.1.2, 1.1.1.71 | MIT1002_01507 | -
ethanol cytochrome c oxidoreductase | Pyrroloquinoline-quinone + Ethanol <=> Acetaldehyde + PQQH2 | cytosol_0 | 1.1.2.8 | MIT1002_01197 or MIT1002_03279 | -
D-Glucose-1-phosphate:D-glucose-1-phosphate 6-phosphotransferase | 2 H+ + 2 Glucose-1-phosphate <=> D-Glucose + alpha-D-glucose-1,6-biphosphate | cytosol_0 | 2.7.1.41 | MIT1002_03302 or MIT1002_02434 | -
D glucose 1 epimerase | D-Glucose <=> beta-D-Glucose | cytosol_0 | 5.1.3.3 | MIT1002_00187 | -
ATP beta D glucose 6 phosphotransferase | ATP + beta-D-Glucose <=> ADP + H+ + beta-D-Glucose 6-phosphate | cytosol_0 | 2.7.1.1, 2.7.1.2 | MIT1002_02404 | -
beta-D-Glucose 6-phosphate ketol-isomerase | beta-D-Glucose 6-phosphate <=> D-fructose-6-phosphate | cytosol_0 | 5.3.1.9 | MIT1002_03081 | -
alpha-D-Glucose 6-phosphate ketol-isomerase | D-glucose-6-phosphate <=> beta-D-Glucose 6-phosphate | cytosol_0 | 5.1.3.15, 5.3.1.9 | MIT1002_02402 or MIT1002_03081 | -
alpha-D-Glucose 1-phosphate 1,6-phosphomutase | Glucose-1-phosphate <=> D-glucose-6-phosphate | cytosol_0 | 5.4.2.2, 5.4.2.5 | MIT1002_01534 or MIT1002_01940 | -
enzyme N6-(dihydrolipoyl)lysine:NAD+ oxidoreductase | NAD + Dihydrolipoamide-E <=> NADH + H+ + Enzyme N6-(lipoyl)lysine | cytosol_0 | 1.8.1.4 | MIT1002_03001 | -

Genes: MIT1002_03972, MIT1002_03003, MIT1002_02012, MIT1002_01463, MIT1002_02409, MIT1002_02401, MIT1002_00534, MIT1002_03321, MIT1002_03081, MIT1002_03723, MIT1002_03297, MIT1002_03330, MIT1002_01868, MIT1002_03002, MIT1002_02404, MIT1002_00863, MIT1002_00378, MIT1002_03255, MIT1002_00636, MIT1002_00371, MIT1002_03089, MIT1002_01447, MIT1002_02315, MIT1002_02402, MIT1002_03780, MIT1002_00503, MIT1002_00504, MIT1002_00951, MIT1002_03516, MIT1002_03302, MIT1002_02434, MIT1002_01940, MIT1002_01534, MIT1002_00187, MIT1002_01507, MIT1002_01197, MIT1002_03279, MIT1002_03001